546275.3 (emmamglass/ProbioticsAndWomensHealth): Purine metabolism
Organism: Fusobacterium periodonticum ATCC 33693
56 reactions and 58 genes.
The model file names no subsystems; reactions are grouped by the subsystem or pathway that their identifiers have in BiGG, VMH, KEGG or MetaCyc, so a group may be only a fragment of its pathway.
Identifiers like csep:CP523_11510 are KEGG genes, often of other species, which seem to stand in for this genome's matching genes.

- H2O + ATP -> ADP + Phosphate + H+ in the cytosol. 3.6.4.9-RXN (EC 3.6.1.15, 3.6.1.3, 3.6.1.5), encoded by csep:CP523_11510 or mhw:ACT01_02145 or fpd:CTM68_09370 or mana:MAMMFC1_02834 or ccl:Clocl_2208 or saf:SULAZ_1426.
- ADPribose + H2O -> ribose-5-phosphate + AMP + 2 H+ in the cytosol. Adp-Ribose Pyrophosphatase (EC 3.6.1.-, 3.6.1.13, 3.6.1.21), encoded by fus:HMPREF0409_00834 or fpd:CTM68_10460.
- ATP -> cAMP + PPi + H+ in the cytosol. Adenylate Cyclase, Nucleus (EC 4.6.1.1), encoded by ter:Tery_3412 or sok:D0B54_20820 or lbo:LBWT_16550.
- H2O + cAMP -> AMP + H+ in the cytosol. Adenosine 3',5'-Phosphate 5'-Nucleotidohydrolase, Nucleus (EC 3.1.4.17, 3.1.4.53), encoded by eio:H9L01_08020.
- GTP -> cGMP + PPi + H+ in the cytosol. Guanylate Cyclase, Nucleus (EC 4.6.1.1, 4.6.1.2), encoded by ter:Tery_3412 or sok:D0B54_20820 or lbo:LBWT_16550.
- APS + PPi -> Sulfate + ATP in the cytosol. Sulfate Adenylyltransferase (EC 2.7.7.4), encoded by nmv:NITMOv2_0338 or ate:Athe_1194 or ahu:A6A40_03165 or coz:A3Q34_09595 or ctyk:CTK_C12920 or alus:STSP2_00020.
- ATP + APS <-> 3-phosphoadenylylsulfate + ADP + H+ in the cytosol. Adenylylsulfate Kinase (EC 2.7.1.25), encoded by nmv:NITMOv2_0338 or ahu:A6A40_03165 or ctyk:CTK_C12920 or alus:STSP2_00020.
- GDP + trdrd <-> H2O + dGDP + trdox in the cytosol. 2'-Deoxyguanosine 5'-diphosphate:oxidized-thioredoxin (EC 1.17.4.1), encoded by psor:RSJ16_14285 or fpd:CTM68_04945 or fpei:C4N17_10060.
- dGMP + ATP + H+ <-> dGDP + ADP in the cytosol. Dgmp Phosphotransferase (EC 2.7.4.12, 2.7.4.8), encoded by pmm:PMM0467 or fpd:CTM68_04340.
- Phosphoenolpyruvate + H+ + dGDP <-> Pyruvate + dGTP in the cytosol. dATP:pyruvate O2-phosphotransferase (EC 2.7.1.40), encoded by fhw:RN87_03280.
- GDP + Phosphoenolpyruvate + H+ <-> Pyruvate + GTP in the cytosol. GTP:pyruvate 2-O-phosphotransferase (EC 2.7.1.40), encoded by fhw:RN87_03280.
- Phosphoenolpyruvate + H+ + dADP <-> dATP + Pyruvate in the cytosol. dATP:pyruvate 2-O-phosphotransferase (EC 2.7.1.40), encoded by fhw:RN87_03280.
- dGTP + H2O -> PPi + 2 H+ + dGMP in the cytosol. 2'-Deoxyguanosine 5'-triphosphate diphosphohydrolase (EC 3.6.1.-, 3.6.1.19), encoded by ntr:B0W44_04475 or cst:CLOST_0588.
- H2O + dGTP <-> Deoxyguanosine + H+ + Triphosphate in the cytosol. dGTP triphosphohydrolase (EC 3.1.5.1), encoded by lvs:LOKVESSMR4R_01654.
- ADP + trdrd <-> dADP + H2O + trdox in the cytosol. 2'-Deoxyadenosine 5'-diphosphate:oxidized-thioredoxin (EC 1.17.4.1), encoded by psor:RSJ16_14285 or fpd:CTM68_04945 or fpei:C4N17_10060.
- dAMP + ATP + H+ <-> ADP + dADP in the cytosol. Atp:Damp Phosphotransferase (EC 2.7.4.11, 2.7.4.3), encoded by hsd:SD1D_0338 or fpd:CTM68_09385.
- H2O + L-Glutamine + PRPP -> 5-Phosphoribosylamine + PPi + L-Glutamate + H+ in the cytosol. Glutamine Ribosylpyrophosphate 5-Phosphate Amidotransferase (EC 2.4.2.14), encoded by fpd:CTM68_10555.
- ATP + Glycine + 5-Phosphoribosylamine -> ADP + Phosphate + H+ + GAR in the cytosol. Phosphoribosylglycinamide Synthetase (EC 6.3.4.13), encoded by fpei:C4N17_03785.
- 10-Formyltetrahydrofolate + GAR <-> H+ + Tetrahydrofolate + N-Formyl-GAR in the cytosol. Phosphoribosylglycinamide Formyltransferase (EC 2.1.2.2), encoded by fhw:RN87_07815.
- AICAR + 10-Formyltetrahydrofolate <-> FAICAR + Tetrahydrofolate in the cytosol. 10-Formyltetrahydrofolate:5'-phosphoribosyl-5-amino-4- (EC 2.1.2.3), encoded by fhw:RN87_07810.
- FAICAR -> IMP + H2O in the cytosol. IMP 1,2-hydrolase (decyclizing) (EC 2.1.2.3, 3.5.4.10), encoded by fhw:RN87_07810.
- H2O + NAD + IMP <-> NADH + H+ + XMP in the cytosol. IMP dehydrogenase (EC 1.1.1.205), encoded by aae:aq_2023 or fpd:CTM68_02380.
- XMP + ATP + NH3 -> PPi + AMP + 3 H+ + GMP in the cytosol. Gmp Synthetase (EC 6.3.4.1, 6.3.5.2), encoded by fpd:CTM68_07515 or lsz:JCM16776_0247.
- GMP + ATP + H+ <-> GDP + ADP in the cytosol. Guanylate Kinase (EC 2.7.4.8), encoded by pmm:PMM0467 or fpd:CTM68_04340.
- H2O + ATP + L-Glutamine + XMP -> PPi + AMP + L-Glutamate + 3 H+ + GMP in the cytosol. GMP synthase (EC 6.3.5.2), encoded by fpd:CTM68_07515 or lsz:JCM16776_0247.
- GTP + L-Aspartate + IMP -> Adenylosuccinate + Phosphate + GDP + 2 H+ in the cytosol. ADENYLOSUCCINATE-SYNTHASE-RXN (EC 6.3.4.4), encoded by fpei:C4N17_11440.
- Adenylosuccinate <-> AMP + Fumarate in the cytosol. 6-N-(1,2-dicarboxyethyl)AMP AMP-lyase (EC 4.3.2.2), encoded by fpei:C4N17_01290.
- SAICAR <-> Fumarate + AICAR in the cytosol. 6-N-(1,2-Dicarboxyethyl)Amp Amp-Lyase (EC 4.3.2.2), encoded by fpei:C4N17_01290.
- N-Formyl-GAR + H2O + ATP + L-Glutamine -> 5'-Phosphoribosylformylglycinamidine + ADP + Phosphate + L-Glutamate + H+ in the cytosol. Phosphoribosylformylglycinamidine Synthase (EC 6.3.5.3), encoded by fpd:CTM68_10540.
- ATP + 5'-Phosphoribosylformylglycinamidine <-> AIR + ADP + Phosphate + H+ in the cytosol. Phosphoribosylformylglycinamidine Cyclo-Ligase (EC 6.3.3.1), encoded by fhw:RN87_07820.
- ATP + APS -> AppppA + Sulfate + H+ in the cytosol. APS:ATP adenylyltransferase (EC 2.7.7.53), encoded by pfi:PFC_04760.
- H2O + AppppA <-> 2 ADP in the cytosol. Bis(5'-Nucleosyl)-Tetraphosphatase (Symmetrical) (EC 3.6.1.41), encoded by coo:CCU_09870 or bbay:A4V04_08670.
- ATP + ADP -> Phosphate + H+ + AppppA in the cytosol. ADP:ATP adenylyltransferase (EC 2.7.7.53), encoded by pfi:PFC_04760.
- Guanine + deoxyribose-1-phosphate -> Deoxyguanosine + Phosphate in the cytosol. Deoxyguanosine:orthophosphate ribosyltransferase (EC 2.4.2.1, 2.4.2.4), encoded by apv:Apar_0977 or fpei:C4N17_08260.
- Adenosine + Phosphate <-> Adenine + Ribose 1-phosphate in the cytosol. Purine Nucleoside Phosphorylase (EC 2.4.2.1), encoded by apv:Apar_0977 or fpei:C4N17_08260.
- Adenine + deoxyribose-1-phosphate -> Deoxyadenosine + Phosphate in the cytosol. Deoxyadenosine:orthophosphate ribosyltransferase (EC 2.4.2.1), encoded by apv:Apar_0977 or fpei:C4N17_08260.
- ATP + Deoxyadenosine <-> ADP + H+ + dAMP in the cytosol. ATP:deoxyadenosine 5'-phosphotransferase (EC 2.7.1.76), no gene assigned.
- PRPP + Adenine -> PPi + AMP + H+ in the cytosol. ADENPRIBOSYLTRAN-RXN (EC 2.4.2.7, 2.4.2.8), encoded by fpd:CTM68_06975 or fpd:CTM68_08035 or syf:Synpcc7942_2454 or fpei:C4N17_01375.
- HYXN + Ribose 1-phosphate -> Inosine + Phosphate in the cytosol. Inosine:Phosphate Alpha-D-Ribosyltransferase (EC 2.4.2.1, 2.4.2.15), encoded by apv:Apar_0977 or fpei:C4N17_08260.
- XAN + Ribose 1-phosphate -> Xanthosine + Phosphate in the cytosol. Xanthosine:Orthophosphate Ribosyltransferase (EC 2.4.2.-, 2.4.2.1), encoded by apv:Apar_0977 or fpei:C4N17_08260.
- Guanine + Ribose 1-phosphate -> Guanosine + Phosphate in the cytosol. Purine Nucleoside Phosphorylase (EC 2.4.2.1, 2.4.2.15), encoded by apv:Apar_0977 or fpei:C4N17_08260.
- HYXN + deoxyribose-1-phosphate -> Deoxyinosine + Phosphate in the cytosol. Deoxyinosine:orthophosphate ribosyltransferase (EC 2.4.2.1, 2.4.2.4), encoded by apv:Apar_0977 or fpei:C4N17_08260.
- ATP + AMP + H+ <-> 2 ADP in the cytosol. Adenylokinase (EC 2.7.4.3), encoded by hsd:SD1D_0338 or fpd:CTM68_09385.
- PRPP + Guanine -> PPi + H+ + GMP in the cytosol. Diphosphate 5-Phospho-Alpha-D-Ribosyltransferase (EC 2.4.2.22, 2.4.2.7, 2.4.2.8), encoded by fpd:CTM68_06975 or fpd:CTM68_08035 or syf:Synpcc7942_2454 or fpei:C4N17_01375.
- 5-Amino-4-imidazolecarboxyamide + PRPP -> AICAR + PPi + H+ in the cytosol. 1-(5'-Phosphoribosyl)-5-Amino-4-Imidazolecarboxamide:Pyrophosphate Phosphoribosyltransferase (EC 2.4.2.7), encoded by fpd:CTM68_06975 or fpd:CTM68_08035 or syf:Synpcc7942_2454.
- dITP + H2O -> dIMP + PPi + 2 H+ in the cytosol. 2'-Deoxyinosine-5'-triphosphate pyrophosphohydrolase (EC 3.6.1.-, 3.6.1.19), encoded by ntr:B0W44_04475 or cst:CLOST_0588.
- XTP + H2O -> PPi + 2 H+ + XMP in the cytosol. XTP pyrophosphohydrolase (EC 3.6.1.-, 3.6.1.19, 3.6.1.66), encoded by ntr:B0W44_04475 or cst:CLOST_0588.
- H2O + GTP -> PPi + 2 H+ + GMP in the cytosol. GTP diphosphohydrolase (diphosphate-forming) (EC 3.6.1.19, 3.6.1.8), encoded by ntr:B0W44_04475 or cst:CLOST_0588.
- H2O + ITP -> PPi + 2 H+ + IMP in the cytosol. Inosine 5'-triphosphate pyrophosphohydrolase (EC 3.6.1.-, 3.6.1.19, 3.6.1.8), encoded by ntr:B0W44_04475 or cst:CLOST_0588.
- PRPP + HYXN -> PPi + H+ + IMP in the cytosol. Hypoxanthine Phosphoribosyltransferase (EC 2.4.2.8), encoded by fpei:C4N17_01375.
- PRPP + XAN -> PPi + H+ + XMP in the cytosol. Xmp:Pyrophosphate Phosphoribosyltransferase (EC 2.4.2.22, 2.4.2.8), encoded by fpei:C4N17_01375.
- 5'-Phosphoribosyl-4-carboxy-5-aminoimidazole -> 5-phosphoribosyl-5-carboxyaminoimidazole + H+ in the cytosol. 5-carboxyamino-1-(5-phospho-D-ribosyl)imidazole carboxymutase (EC 5.4.99.18), encoded by fhw:RN87_07835.
- ATP + GTP <-> AMP + 2 H+ + Guanosine 5'-triphosphate,3'-diphosphate in the cytosol. Gtp Diphosphokinase (EC 2.7.6.5), encoded by fpd:CTM68_06970 or fpd:CTM68_03055 or fpei:C4N17_12650.
- Guanosine 5'-triphosphate,3'-diphosphate + H2O -> Guanosine 3',5'-bis(diphosphate) + Phosphate + H+ in the cytosol. Guanosine-5'-Triphosphate,3'-Diphosphate Pyrophosphatase (EC 3.6.1.11, 3.6.1.40), encoded by fus:HMPREF0409_00555 or tav:G4V39_10830 or tid:Thein_0147.
- H2O + Guanosine 3',5'-bis(diphosphate) -> PPi + GDP in the cytosol. Guanosine-3',5'-bis(diphosphate) 3'-pyrophosphohydrolase (EC 3.1.7.2), encoded by fpd:CTM68_06970 or fpei:C4N17_12650.
- ATP + L-Aspartate + 5'-Phosphoribosyl-4-carboxy-5-aminoimidazole -> ADP + Phosphate + 2 H+ + SAICAR in the cytosol. Phosphoribosylaminoimidazole-Succinocarboxamide Synthetase (EC 6.3.2.6), encoded by fpd:CTM68_10550.